One subsystem of SRR9220282.asm1 (Gibbons-Lab/2021_microbiome_course_data), a genome-scale metabolic model of an organism or community that the file does not name: 16 reactions and 28 genes.
The model file names no subsystems; reactions are grouped by the subsystem or pathway that their identifiers have in BiGG, VMH, KEGG or MetaCyc, so a group may be only a fragment of its pathway.

1. Acetate kinase, EC 2.7.2.1, 2.7.2.15
   Acetate + ATP <-> Acetyl phosphate + ADP  (cytosol)
   Genes: k141_54_79 or k141_8_6

2. Phosphotransacetylase, EC 2.3.1.8
   Acetyl-CoA + Phosphate <-> Acetyl phosphate + CoA  (cytosol)
   Genes: k141_23_83 or k141_8_7

3. Aldose reductase (acetol)
   Acetol cytosol + H+ + NADPH -> (S)-Propane-1,2-diol + NADP+  (cytosol)
   Genes: k141_34_51 or k141_65_43

4. L LACD
   2 Ferricytochrome c C42H52FeN8O6S2 + L-Lactate -> 2 Ferrocytochrome c C42H53FeN8O6S2 + Pyruvate  (cytosol)
   Genes: k141_81_26

5. D-lactate dehydrogenase, EC 1.1.1.28
   D-Lactate + NAD+ <-> H+ + NADH + Pyruvate  (cytosol)
   Genes: k141_43_88

6. Pyruvate formate lyase, EC 2.3.1.54
   CoA + Pyruvate -> Acetyl-CoA + Formate  (cytosol)
   Genes: k141_75_10 or k141_8_63 or k141_8_64 or (k141_75_10 and k141_75_11) or (k141_8_63 and k141_8_64) or (k141_75_10 and k141_8_63 and k141_8_64)

7. Acetaldehyde dehydrogenase (acetylating), EC 1.2.1.10
   Acetaldehyde + CoA + NAD+ <-> Acetyl-CoA + H+ + NADH  (cytosol)
   Genes: k141_3_40 or k141_8_43

8. Pyruvate flavodoxin oxidoreductase, EC 1.2.7.-, 1.2.7.1
   CoA + Flavodoxin (oxidized) - obsolete + H+ + Pyruvate -> Acetyl-CoA + CO2 + Flavodoxin (reduced) - obsolete  (cytosol)
   Genes: k141_61_25

9. Sodium transport out via ABC system, EC 3.6.3.15, 3.6.3.7
   ATP [cytosol] + H2O [cytosol] + Sodium [cytosol] -> ADP [cytosol] + H+ [cytosol] + Sodium [extracellular space] + Phosphate [cytosol]
   Genes: k141_73_37 or (k141_39_29 and k141_39_30 and k141_39_31 and k141_39_35)

10. Oxaloacetate decarboxylase, EC 1.1.1.38, 1.1.1.40, 4.1.1.3
   H+ + Oxaloacetate -> CO2 + Pyruvate  (cytosol)
   Genes: k141_23_83 or (k141_65_56 and k141_65_57)

11. Oxaloacetate decarboxylase sodium pump
   H+ [cytosol] + 2 Sodium [cytosol] + Oxaloacetate [cytosol] -> CO2 [cytosol] + 2 Sodium [periplasm] + Pyruvate [cytosol]
   Genes: k141_65_56 and k141_65_57

12. PANO
   H2O + Methylglyoxal + NAD+ -> 2 H+ + NADH + Pyruvate  (cytosol)
   Genes: k141_16_68

13. Alcohol dehydrogenase  reverse rxn  acetaldehyde   ethanol, EC 1.1.1.1, 1.1.1.71
   Acetaldehyde + H+ + NADH <-> Ethanol + NAD+  (cytosol)
   Genes: k141_16_67

14. Alcohol dehydrogenase (ethanol), EC 1.1.1.1, 1.1.1.71
   Ethanol + NAD+ <-> Acetaldehyde + H+ + NADH  (cytosol)
   Genes: k141_16_67 or k141_34_51 or k141_3_40 or k141_78_7 or k141_8_43

15. MLG
   Reduced glutathione + H+ + Methylglyoxal -> S-lactoyl-glutathione  (cytosol)
   Genes: k141_23_43 or k141_3_9

16. SLGH
   H2O + S-lactoyl-glutathione -> Reduced glutathione + 2 H+ + D-Lactate  (cytosol)
   Genes: k141_18_85

Genes: k141_3_40, k141_8_43, k141_54_79, k141_8_6, k141_16_67, k141_34_51, k141_78_7, k141_65_43, k141_43_88, k141_81_26, k141_23_43, k141_3_9, k141_73_37, k141_39_29, k141_39_30, k141_39_31, k141_39_35, k141_23_83, k141_65_56, k141_65_57, k141_16_68, k141_75_10, k141_8_63, k141_8_64, k141_75_11, k141_61_25, k141_8_7, k141_18_85

Subsystem: Pyruvate metabolism